ecModel_batch (SysBioChalmers/EnzymeConstrained_humanModels): Estrogen metabolism (part 3 of 3)
Organism: Homo sapiens
650 reactions and 29 genes.

443. (reversible) (No4)
   2.8935e-08 prot_Q99735 [extracellular] + pmet_HMR_2112_REV [endoplasmic reticulum] -> 17beta-estradiol-2,3-quinone [endoplasmic reticulum] + GSH [endoplasmic reticulum]
   Genes: MGST2

444. (reversible) (No5)
   2.8935e-08 prot_O43708 [extracellular] + pmet_HMR_2112_REV [endoplasmic reticulum] -> 17beta-estradiol-2,3-quinone [endoplasmic reticulum] + GSH [endoplasmic reticulum]
   Genes: GSTZ1

445. (reversible) (No6)
   2.8935e-08 prot_O14880 [extracellular] + pmet_HMR_2112_REV [endoplasmic reticulum] -> 17beta-estradiol-2,3-quinone [endoplasmic reticulum] + GSH [endoplasmic reticulum]
   Genes: MGST3

446. (reversible) (No7)
   2.8935e-08 prot_P78417 [extracellular] + pmet_HMR_2112_REV [endoplasmic reticulum] -> 17beta-estradiol-2,3-quinone [endoplasmic reticulum] + GSH [endoplasmic reticulum]
   Genes: GSTO1

447. (reversible) (No8)
   2.8935e-08 prot_O15217 [extracellular] + pmet_HMR_2112_REV [endoplasmic reticulum] -> 17beta-estradiol-2,3-quinone [endoplasmic reticulum] + GSH [endoplasmic reticulum]
   Genes: GSTA4

448. (reversible) (No9)
   2.8935e-08 prot_Q9Y2Q3 [extracellular] + pmet_HMR_2112_REV [endoplasmic reticulum] -> 17beta-estradiol-2,3-quinone [endoplasmic reticulum] + GSH [endoplasmic reticulum]
   Genes: GSTK1

449. (No2)
   2.0276e-07 prot_Q9H4Y5 [extracellular] + pmet_HMR_2112 [endoplasmic reticulum] -> 2-hydroxy-17beta-estradiol-1-S-glutathione [endoplasmic reticulum]
   Genes: GSTO2

450. (No3)
   2.0276e-07 prot_P09211 [extracellular] + pmet_HMR_2112 [endoplasmic reticulum] -> 2-hydroxy-17beta-estradiol-1-S-glutathione [endoplasmic reticulum]
   Genes: GSTP1

451. (No4)
   2.0276e-07 prot_Q99735 [extracellular] + pmet_HMR_2112 [endoplasmic reticulum] -> 2-hydroxy-17beta-estradiol-1-S-glutathione [endoplasmic reticulum]
   Genes: MGST2

452. (No5)
   2.0276e-07 prot_O43708 [extracellular] + pmet_HMR_2112 [endoplasmic reticulum] -> 2-hydroxy-17beta-estradiol-1-S-glutathione [endoplasmic reticulum]
   Genes: GSTZ1

453. (No6)
   2.0276e-07 prot_O14880 [extracellular] + pmet_HMR_2112 [endoplasmic reticulum] -> 2-hydroxy-17beta-estradiol-1-S-glutathione [endoplasmic reticulum]
   Genes: MGST3

454. (No7)
   2.0276e-07 prot_P78417 [extracellular] + pmet_HMR_2112 [endoplasmic reticulum] -> 2-hydroxy-17beta-estradiol-1-S-glutathione [endoplasmic reticulum]
   Genes: GSTO1

455. (No8)
   2.0276e-07 prot_O15217 [extracellular] + pmet_HMR_2112 [endoplasmic reticulum] -> 2-hydroxy-17beta-estradiol-1-S-glutathione [endoplasmic reticulum]
   Genes: GSTA4

456. (No9)
   2.0276e-07 prot_Q9Y2Q3 [extracellular] + pmet_HMR_2112 [endoplasmic reticulum] -> 2-hydroxy-17beta-estradiol-1-S-glutathione [endoplasmic reticulum]
   Genes: GSTK1

457. (reversible) (No2)
   2.8935e-08 prot_Q9H4Y5 [extracellular] + pmet_HMR_2108_REV [endoplasmic reticulum] -> 17beta-estradiol-2,3-quinone [endoplasmic reticulum] + GSH [endoplasmic reticulum]
   Genes: GSTO2

458. (reversible) (No3)
   2.8935e-08 prot_P09211 [extracellular] + pmet_HMR_2108_REV [endoplasmic reticulum] -> 17beta-estradiol-2,3-quinone [endoplasmic reticulum] + GSH [endoplasmic reticulum]
   Genes: GSTP1

459. (reversible) (No4)
   2.8935e-08 prot_Q99735 [extracellular] + pmet_HMR_2108_REV [endoplasmic reticulum] -> 17beta-estradiol-2,3-quinone [endoplasmic reticulum] + GSH [endoplasmic reticulum]
   Genes: MGST2

460. (reversible) (No5)
   2.8935e-08 prot_O43708 [extracellular] + pmet_HMR_2108_REV [endoplasmic reticulum] -> 17beta-estradiol-2,3-quinone [endoplasmic reticulum] + GSH [endoplasmic reticulum]
   Genes: GSTZ1

461. (reversible) (No6)
   2.8935e-08 prot_O14880 [extracellular] + pmet_HMR_2108_REV [endoplasmic reticulum] -> 17beta-estradiol-2,3-quinone [endoplasmic reticulum] + GSH [endoplasmic reticulum]
   Genes: MGST3

462. (reversible) (No7)
   2.8935e-08 prot_P78417 [extracellular] + pmet_HMR_2108_REV [endoplasmic reticulum] -> 17beta-estradiol-2,3-quinone [endoplasmic reticulum] + GSH [endoplasmic reticulum]
   Genes: GSTO1

463. (reversible) (No8)
   2.8935e-08 prot_O15217 [extracellular] + pmet_HMR_2108_REV [endoplasmic reticulum] -> 17beta-estradiol-2,3-quinone [endoplasmic reticulum] + GSH [endoplasmic reticulum]
   Genes: GSTA4

464. (reversible) (No9)
   2.8935e-08 prot_Q9Y2Q3 [extracellular] + pmet_HMR_2108_REV [endoplasmic reticulum] -> 17beta-estradiol-2,3-quinone [endoplasmic reticulum] + GSH [endoplasmic reticulum]
   Genes: GSTK1

465. (No2)
   2.0276e-07 prot_Q9H4Y5 [extracellular] + pmet_HMR_2108 [endoplasmic reticulum] -> 2-hydroxy-17beta-estradiol-4-S-glutathione [endoplasmic reticulum]
   Genes: GSTO2

466. (No3)
   2.0276e-07 prot_P09211 [extracellular] + pmet_HMR_2108 [endoplasmic reticulum] -> 2-hydroxy-17beta-estradiol-4-S-glutathione [endoplasmic reticulum]
   Genes: GSTP1

467. (No4)
   2.0276e-07 prot_Q99735 [extracellular] + pmet_HMR_2108 [endoplasmic reticulum] -> 2-hydroxy-17beta-estradiol-4-S-glutathione [endoplasmic reticulum]
   Genes: MGST2

468. (No5)
   2.0276e-07 prot_O43708 [extracellular] + pmet_HMR_2108 [endoplasmic reticulum] -> 2-hydroxy-17beta-estradiol-4-S-glutathione [endoplasmic reticulum]
   Genes: GSTZ1

469. (No6)
   2.0276e-07 prot_O14880 [extracellular] + pmet_HMR_2108 [endoplasmic reticulum] -> 2-hydroxy-17beta-estradiol-4-S-glutathione [endoplasmic reticulum]
   Genes: MGST3

470. (No7)
   2.0276e-07 prot_P78417 [extracellular] + pmet_HMR_2108 [endoplasmic reticulum] -> 2-hydroxy-17beta-estradiol-4-S-glutathione [endoplasmic reticulum]
   Genes: GSTO1

471. (No8)
   2.0276e-07 prot_O15217 [extracellular] + pmet_HMR_2108 [endoplasmic reticulum] -> 2-hydroxy-17beta-estradiol-4-S-glutathione [endoplasmic reticulum]
   Genes: GSTA4

472. (No9)
   2.0276e-07 prot_Q9Y2Q3 [extracellular] + pmet_HMR_2108 [endoplasmic reticulum] -> 2-hydroxy-17beta-estradiol-4-S-glutathione [endoplasmic reticulum]
   Genes: GSTK1

473. (reversible) (No2)
   2.8935e-08 prot_Q9H4Y5 [extracellular] + pmet_HMR_2097_REV [endoplasmic reticulum] -> 17beta-estradiol-3,4-quinone [endoplasmic reticulum] + GSH [endoplasmic reticulum]
   Genes: GSTO2

474. (reversible) (No3)
   2.8935e-08 prot_P09211 [extracellular] + pmet_HMR_2097_REV [endoplasmic reticulum] -> 17beta-estradiol-3,4-quinone [endoplasmic reticulum] + GSH [endoplasmic reticulum]
   Genes: GSTP1

475. (reversible) (No4)
   2.8935e-08 prot_Q99735 [extracellular] + pmet_HMR_2097_REV [endoplasmic reticulum] -> 17beta-estradiol-3,4-quinone [endoplasmic reticulum] + GSH [endoplasmic reticulum]
   Genes: MGST2

476. (reversible) (No5)
   2.8935e-08 prot_O43708 [extracellular] + pmet_HMR_2097_REV [endoplasmic reticulum] -> 17beta-estradiol-3,4-quinone [endoplasmic reticulum] + GSH [endoplasmic reticulum]
   Genes: GSTZ1

477. (reversible) (No6)
   2.8935e-08 prot_O14880 [extracellular] + pmet_HMR_2097_REV [endoplasmic reticulum] -> 17beta-estradiol-3,4-quinone [endoplasmic reticulum] + GSH [endoplasmic reticulum]
   Genes: MGST3

478. (reversible) (No7)
   2.8935e-08 prot_P78417 [extracellular] + pmet_HMR_2097_REV [endoplasmic reticulum] -> 17beta-estradiol-3,4-quinone [endoplasmic reticulum] + GSH [endoplasmic reticulum]
   Genes: GSTO1

479. (reversible) (No8)
   2.8935e-08 prot_O15217 [extracellular] + pmet_HMR_2097_REV [endoplasmic reticulum] -> 17beta-estradiol-3,4-quinone [endoplasmic reticulum] + GSH [endoplasmic reticulum]
   Genes: GSTA4

480. (reversible) (No9)
   2.8935e-08 prot_Q9Y2Q3 [extracellular] + pmet_HMR_2097_REV [endoplasmic reticulum] -> 17beta-estradiol-3,4-quinone [endoplasmic reticulum] + GSH [endoplasmic reticulum]
   Genes: GSTK1

481. (No2)
   2.0276e-07 prot_Q9H4Y5 [extracellular] + pmet_HMR_2097 [endoplasmic reticulum] -> 4-hydroxy-17beta-estradiol-2-S-glutathione [endoplasmic reticulum]
   Genes: GSTO2

482. (No3)
   2.0276e-07 prot_P09211 [extracellular] + pmet_HMR_2097 [endoplasmic reticulum] -> 4-hydroxy-17beta-estradiol-2-S-glutathione [endoplasmic reticulum]
   Genes: GSTP1

483. (No4)
   2.0276e-07 prot_Q99735 [extracellular] + pmet_HMR_2097 [endoplasmic reticulum] -> 4-hydroxy-17beta-estradiol-2-S-glutathione [endoplasmic reticulum]
   Genes: MGST2

484. (No5)
   2.0276e-07 prot_O43708 [extracellular] + pmet_HMR_2097 [endoplasmic reticulum] -> 4-hydroxy-17beta-estradiol-2-S-glutathione [endoplasmic reticulum]
   Genes: GSTZ1

485. (No6)
   2.0276e-07 prot_O14880 [extracellular] + pmet_HMR_2097 [endoplasmic reticulum] -> 4-hydroxy-17beta-estradiol-2-S-glutathione [endoplasmic reticulum]
   Genes: MGST3

486. (No7)
   2.0276e-07 prot_P78417 [extracellular] + pmet_HMR_2097 [endoplasmic reticulum] -> 4-hydroxy-17beta-estradiol-2-S-glutathione [endoplasmic reticulum]
   Genes: GSTO1

487. (No8)
   2.0276e-07 prot_O15217 [extracellular] + pmet_HMR_2097 [endoplasmic reticulum] -> 4-hydroxy-17beta-estradiol-2-S-glutathione [endoplasmic reticulum]
   Genes: GSTA4

488. (No9)
   2.0276e-07 prot_Q9Y2Q3 [extracellular] + pmet_HMR_2097 [endoplasmic reticulum] -> 4-hydroxy-17beta-estradiol-2-S-glutathione [endoplasmic reticulum]
   Genes: GSTK1

489. (No2)
   2.8935e-08 prot_Q9H4Y5 [extracellular] + pmet_HMR_2074 [endoplasmic reticulum] -> estrone-2,3-quinone [endoplasmic reticulum] + GSH [endoplasmic reticulum]
   Genes: GSTO2

490. (No3)
   2.8935e-08 prot_P09211 [extracellular] + pmet_HMR_2074 [endoplasmic reticulum] -> estrone-2,3-quinone [endoplasmic reticulum] + GSH [endoplasmic reticulum]
   Genes: GSTP1

491. (No4)
   2.8935e-08 prot_Q99735 [extracellular] + pmet_HMR_2074 [endoplasmic reticulum] -> estrone-2,3-quinone [endoplasmic reticulum] + GSH [endoplasmic reticulum]
   Genes: MGST2

492. (No5)
   2.8935e-08 prot_O43708 [extracellular] + pmet_HMR_2074 [endoplasmic reticulum] -> estrone-2,3-quinone [endoplasmic reticulum] + GSH [endoplasmic reticulum]
   Genes: GSTZ1

493. (No6)
   2.8935e-08 prot_O14880 [extracellular] + pmet_HMR_2074 [endoplasmic reticulum] -> estrone-2,3-quinone [endoplasmic reticulum] + GSH [endoplasmic reticulum]
   Genes: MGST3

494. (No7)
   2.8935e-08 prot_P78417 [extracellular] + pmet_HMR_2074 [endoplasmic reticulum] -> estrone-2,3-quinone [endoplasmic reticulum] + GSH [endoplasmic reticulum]
   Genes: GSTO1

495. (No8)
   2.8935e-08 prot_O15217 [extracellular] + pmet_HMR_2074 [endoplasmic reticulum] -> estrone-2,3-quinone [endoplasmic reticulum] + GSH [endoplasmic reticulum]
   Genes: GSTA4

496. (No9)
   2.8935e-08 prot_Q9Y2Q3 [extracellular] + pmet_HMR_2074 [endoplasmic reticulum] -> estrone-2,3-quinone [endoplasmic reticulum] + GSH [endoplasmic reticulum]
   Genes: GSTK1

497. (reversible) (No2)
   2.0276e-07 prot_Q9H4Y5 [extracellular] + pmet_HMR_2074_REV [endoplasmic reticulum] -> 2-hydroxyestrone-4-S-glutathione [endoplasmic reticulum]
   Genes: GSTO2

498. (reversible) (No3)
   2.0276e-07 prot_P09211 [extracellular] + pmet_HMR_2074_REV [endoplasmic reticulum] -> 2-hydroxyestrone-4-S-glutathione [endoplasmic reticulum]
   Genes: GSTP1

499. (reversible) (No4)
   2.0276e-07 prot_Q99735 [extracellular] + pmet_HMR_2074_REV [endoplasmic reticulum] -> 2-hydroxyestrone-4-S-glutathione [endoplasmic reticulum]
   Genes: MGST2

500. (reversible) (No5)
   2.0276e-07 prot_O43708 [extracellular] + pmet_HMR_2074_REV [endoplasmic reticulum] -> 2-hydroxyestrone-4-S-glutathione [endoplasmic reticulum]
   Genes: GSTZ1

501. (reversible) (No6)
   2.0276e-07 prot_O14880 [extracellular] + pmet_HMR_2074_REV [endoplasmic reticulum] -> 2-hydroxyestrone-4-S-glutathione [endoplasmic reticulum]
   Genes: MGST3

502. (reversible) (No7)
   2.0276e-07 prot_P78417 [extracellular] + pmet_HMR_2074_REV [endoplasmic reticulum] -> 2-hydroxyestrone-4-S-glutathione [endoplasmic reticulum]
   Genes: GSTO1

503. (reversible) (No8)
   2.0276e-07 prot_O15217 [extracellular] + pmet_HMR_2074_REV [endoplasmic reticulum] -> 2-hydroxyestrone-4-S-glutathione [endoplasmic reticulum]
   Genes: GSTA4

504. (reversible) (No9)
   2.0276e-07 prot_Q9Y2Q3 [extracellular] + pmet_HMR_2074_REV [endoplasmic reticulum] -> 2-hydroxyestrone-4-S-glutathione [endoplasmic reticulum]
   Genes: GSTK1

505. (No2)
   2.8935e-08 prot_Q9H4Y5 [extracellular] + pmet_HMR_2070 [endoplasmic reticulum] -> estrone-2,3-quinone [endoplasmic reticulum] + GSH [endoplasmic reticulum]
   Genes: GSTO2

506. (No3)
   2.8935e-08 prot_P09211 [extracellular] + pmet_HMR_2070 [endoplasmic reticulum] -> estrone-2,3-quinone [endoplasmic reticulum] + GSH [endoplasmic reticulum]
   Genes: GSTP1

507. (No4)
   2.8935e-08 prot_Q99735 [extracellular] + pmet_HMR_2070 [endoplasmic reticulum] -> estrone-2,3-quinone [endoplasmic reticulum] + GSH [endoplasmic reticulum]
   Genes: MGST2

508. (No5)
   2.8935e-08 prot_O43708 [extracellular] + pmet_HMR_2070 [endoplasmic reticulum] -> estrone-2,3-quinone [endoplasmic reticulum] + GSH [endoplasmic reticulum]
   Genes: GSTZ1

509. (No6)
   2.8935e-08 prot_O14880 [extracellular] + pmet_HMR_2070 [endoplasmic reticulum] -> estrone-2,3-quinone [endoplasmic reticulum] + GSH [endoplasmic reticulum]
   Genes: MGST3

510. (No7)
   2.8935e-08 prot_P78417 [extracellular] + pmet_HMR_2070 [endoplasmic reticulum] -> estrone-2,3-quinone [endoplasmic reticulum] + GSH [endoplasmic reticulum]
   Genes: GSTO1

511. (No8)
   2.8935e-08 prot_O15217 [extracellular] + pmet_HMR_2070 [endoplasmic reticulum] -> estrone-2,3-quinone [endoplasmic reticulum] + GSH [endoplasmic reticulum]
   Genes: GSTA4

512. (No9)
   2.8935e-08 prot_Q9Y2Q3 [extracellular] + pmet_HMR_2070 [endoplasmic reticulum] -> estrone-2,3-quinone [endoplasmic reticulum] + GSH [endoplasmic reticulum]
   Genes: GSTK1

513. (arm)
   2-hydroxyestrone-1-S-glutathione -> pmet_HMR_2071  (peroxisome)
   Genes: MGST1 or GSTO2 or GSTP1 or MGST2 or GSTZ1 or MGST3 or GSTO1 or GSTA4 or GSTK1

514. (No1)
   2.8935e-08 prot_P10620 [extracellular] + pmet_HMR_2071 [peroxisome] -> estrone-2,3-quinone [peroxisome] + GSH [peroxisome]
   Genes: MGST1

515. (reversible) (arm)
   estrone-2,3-quinone + GSH -> pmet_HMR_2071_REV  (peroxisome)
   Genes: MGST1 or GSTO2 or GSTP1 or MGST2 or GSTZ1 or MGST3 or GSTO1 or GSTA4 or GSTK1

516. (reversible) (No1)
   2.0276e-07 prot_P10620 [extracellular] + pmet_HMR_2071_REV [peroxisome] -> 2-hydroxyestrone-1-S-glutathione [peroxisome]
   Genes: MGST1

517. (reversible) (No2)
   2.0276e-07 prot_Q9H4Y5 [extracellular] + pmet_HMR_2071_REV [peroxisome] -> 2-hydroxyestrone-1-S-glutathione [peroxisome]
   Genes: GSTO2

518. (reversible) (No3)
   2.0276e-07 prot_P09211 [extracellular] + pmet_HMR_2071_REV [peroxisome] -> 2-hydroxyestrone-1-S-glutathione [peroxisome]
   Genes: GSTP1

519. (reversible) (No4)
   2.0276e-07 prot_Q99735 [extracellular] + pmet_HMR_2071_REV [peroxisome] -> 2-hydroxyestrone-1-S-glutathione [peroxisome]
   Genes: MGST2

520. (reversible) (No5)
   2.0276e-07 prot_O43708 [extracellular] + pmet_HMR_2071_REV [peroxisome] -> 2-hydroxyestrone-1-S-glutathione [peroxisome]
   Genes: GSTZ1

521. (reversible) (No6)
   2.0276e-07 prot_O14880 [extracellular] + pmet_HMR_2071_REV [peroxisome] -> 2-hydroxyestrone-1-S-glutathione [peroxisome]
   Genes: MGST3

522. (reversible) (No7)
   2.0276e-07 prot_P78417 [extracellular] + pmet_HMR_2071_REV [peroxisome] -> 2-hydroxyestrone-1-S-glutathione [peroxisome]
   Genes: GSTO1

523. (reversible) (No8)
   2.0276e-07 prot_O15217 [extracellular] + pmet_HMR_2071_REV [peroxisome] -> 2-hydroxyestrone-1-S-glutathione [peroxisome]
   Genes: GSTA4

524. (reversible) (No9)
   2.0276e-07 prot_Q9Y2Q3 [extracellular] + pmet_HMR_2071_REV [peroxisome] -> 2-hydroxyestrone-1-S-glutathione [peroxisome]
   Genes: GSTK1

525. (reversible) (arm)
   estrone-2,3-quinone + GSH -> pmet_HMR_2075_REV  (peroxisome)
   Genes: MGST1 or GSTO2 or GSTP1 or MGST2 or GSTZ1 or MGST3 or GSTO1 or GSTA4 or GSTK1

526. (reversible) (No1)
   2.0276e-07 prot_P10620 [extracellular] + pmet_HMR_2075_REV [peroxisome] -> 2-hydroxyestrone-4-S-glutathione [peroxisome]
   Genes: MGST1

527. (arm)
   2-hydroxyestrone-4-S-glutathione -> pmet_HMR_2075  (peroxisome)
   Genes: MGST1 or GSTO2 or GSTP1 or MGST2 or GSTZ1 or MGST3 or GSTO1 or GSTA4 or GSTK1

528. (No1)
   2.8935e-08 prot_P10620 [extracellular] + pmet_HMR_2075 [peroxisome] -> estrone-2,3-quinone [peroxisome] + GSH [peroxisome]
   Genes: MGST1

529. (arm)
   17beta-estradiol-3,4-quinone + GSH -> pmet_HMR_2098  (peroxisome)
   Genes: MGST1 or GSTO2 or GSTP1 or MGST2 or GSTZ1 or MGST3 or GSTO1 or GSTA4 or GSTK1

530. (No1)
   2.0276e-07 prot_P10620 [extracellular] + pmet_HMR_2098 [peroxisome] -> 4-hydroxy-17beta-estradiol-2-S-glutathione [peroxisome]
   Genes: MGST1

531. (reversible) (arm)
   4-hydroxy-17beta-estradiol-2-S-glutathione -> pmet_HMR_2098_REV  (peroxisome)
   Genes: MGST1 or GSTO2 or GSTP1 or MGST2 or GSTZ1 or MGST3 or GSTO1 or GSTA4 or GSTK1

532. (reversible) (No1)
   2.8935e-08 prot_P10620 [extracellular] + pmet_HMR_2098_REV [peroxisome] -> 17beta-estradiol-3,4-quinone [peroxisome] + GSH [peroxisome]
   Genes: MGST1

533. (arm)
   17beta-estradiol-2,3-quinone + GSH -> pmet_HMR_2109  (peroxisome)
   Genes: MGST1 or GSTO2 or GSTP1 or MGST2 or GSTZ1 or MGST3 or GSTO1 or GSTA4 or GSTK1

534. (No1)
   2.0276e-07 prot_P10620 [extracellular] + pmet_HMR_2109 [peroxisome] -> 2-hydroxy-17beta-estradiol-4-S-glutathione [peroxisome]
   Genes: MGST1

535. (reversible) (arm)
   2-hydroxy-17beta-estradiol-4-S-glutathione -> pmet_HMR_2109_REV  (peroxisome)
   Genes: MGST1 or GSTO2 or GSTP1 or MGST2 or GSTZ1 or MGST3 or GSTO1 or GSTA4 or GSTK1

536. (reversible) (No1)
   2.8935e-08 prot_P10620 [extracellular] + pmet_HMR_2109_REV [peroxisome] -> 17beta-estradiol-2,3-quinone [peroxisome] + GSH [peroxisome]
   Genes: MGST1

537. (arm)
   17beta-estradiol-2,3-quinone + GSH -> pmet_HMR_2113  (peroxisome)
   Genes: MGST1 or GSTO2 or GSTP1 or MGST2 or GSTZ1 or MGST3 or GSTO1 or GSTA4 or GSTK1

538. (No1)
   2.0276e-07 prot_P10620 [extracellular] + pmet_HMR_2113 [peroxisome] -> 2-hydroxy-17beta-estradiol-1-S-glutathione [peroxisome]
   Genes: MGST1

539. (reversible) (arm)
   2-hydroxy-17beta-estradiol-1-S-glutathione -> pmet_HMR_2113_REV  (peroxisome)
   Genes: MGST1 or GSTO2 or GSTP1 or MGST2 or GSTZ1 or MGST3 or GSTO1 or GSTA4 or GSTK1

540. (reversible) (No1)
   2.8935e-08 prot_P10620 [extracellular] + pmet_HMR_2113_REV [peroxisome] -> 17beta-estradiol-2,3-quinone [peroxisome] + GSH [peroxisome]
   Genes: MGST1

541. (reversible) (arm)
   estrone-3,4-quinone + GSH -> pmet_HMR_2086_REV  (peroxisome)
   Genes: MGST1 or GSTO2 or GSTP1 or MGST2 or GSTZ1 or MGST3 or GSTO1 or GSTA4 or GSTK1

542. (reversible) (No1)
   2.0276e-07 prot_P10620 [extracellular] + pmet_HMR_2086_REV [peroxisome] -> 4-hydroxyestrone-2-S-glutathione [peroxisome]
   Genes: MGST1

543. (arm)
   4-hydroxyestrone-2-S-glutathione -> pmet_HMR_2086  (peroxisome)
   Genes: MGST1 or GSTO2 or GSTP1 or MGST2 or GSTZ1 or MGST3 or GSTO1 or GSTA4 or GSTK1

544. (No1)
   2.8935e-08 prot_P10620 [extracellular] + pmet_HMR_2086 [peroxisome] -> estrone-3,4-quinone [peroxisome] + GSH [peroxisome]
   Genes: MGST1

545. (No2)
   2.8935e-08 prot_Q9H4Y5 [extracellular] + pmet_HMR_2086 [peroxisome] -> estrone-3,4-quinone [peroxisome] + GSH [peroxisome]
   Genes: GSTO2

546. (No3)
   2.8935e-08 prot_P09211 [extracellular] + pmet_HMR_2086 [peroxisome] -> estrone-3,4-quinone [peroxisome] + GSH [peroxisome]
   Genes: GSTP1

547. (No4)
   2.8935e-08 prot_Q99735 [extracellular] + pmet_HMR_2086 [peroxisome] -> estrone-3,4-quinone [peroxisome] + GSH [peroxisome]
   Genes: MGST2

548. (No5)
   2.8935e-08 prot_O43708 [extracellular] + pmet_HMR_2086 [peroxisome] -> estrone-3,4-quinone [peroxisome] + GSH [peroxisome]
   Genes: GSTZ1

549. (No6)
   2.8935e-08 prot_O14880 [extracellular] + pmet_HMR_2086 [peroxisome] -> estrone-3,4-quinone [peroxisome] + GSH [peroxisome]
   Genes: MGST3

550. (No7)
   2.8935e-08 prot_P78417 [extracellular] + pmet_HMR_2086 [peroxisome] -> estrone-3,4-quinone [peroxisome] + GSH [peroxisome]
   Genes: GSTO1

551. (No8)
   2.8935e-08 prot_O15217 [extracellular] + pmet_HMR_2086 [peroxisome] -> estrone-3,4-quinone [peroxisome] + GSH [peroxisome]
   Genes: GSTA4

552. (No9)
   2.8935e-08 prot_Q9Y2Q3 [extracellular] + pmet_HMR_2086 [peroxisome] -> estrone-3,4-quinone [peroxisome] + GSH [peroxisome]
   Genes: GSTK1

553. (reversible) (No2)
   2.0276e-07 prot_Q9H4Y5 [extracellular] + pmet_HMR_2086_REV [peroxisome] -> 4-hydroxyestrone-2-S-glutathione [peroxisome]
   Genes: GSTO2

554. (reversible) (No3)
   2.0276e-07 prot_P09211 [extracellular] + pmet_HMR_2086_REV [peroxisome] -> 4-hydroxyestrone-2-S-glutathione [peroxisome]
   Genes: GSTP1

555. (reversible) (No4)
   2.0276e-07 prot_Q99735 [extracellular] + pmet_HMR_2086_REV [peroxisome] -> 4-hydroxyestrone-2-S-glutathione [peroxisome]
   Genes: MGST2

556. (reversible) (No5)
   2.0276e-07 prot_O43708 [extracellular] + pmet_HMR_2086_REV [peroxisome] -> 4-hydroxyestrone-2-S-glutathione [peroxisome]
   Genes: GSTZ1

557. (reversible) (No6)
   2.0276e-07 prot_O14880 [extracellular] + pmet_HMR_2086_REV [peroxisome] -> 4-hydroxyestrone-2-S-glutathione [peroxisome]
   Genes: MGST3

558. (reversible) (No7)
   2.0276e-07 prot_P78417 [extracellular] + pmet_HMR_2086_REV [peroxisome] -> 4-hydroxyestrone-2-S-glutathione [peroxisome]
   Genes: GSTO1

559. (reversible) (No8)
   2.0276e-07 prot_O15217 [extracellular] + pmet_HMR_2086_REV [peroxisome] -> 4-hydroxyestrone-2-S-glutathione [peroxisome]
   Genes: GSTA4

560. (reversible) (No9)
   2.0276e-07 prot_Q9Y2Q3 [extracellular] + pmet_HMR_2086_REV [peroxisome] -> 4-hydroxyestrone-2-S-glutathione [peroxisome]
   Genes: GSTK1

561. (reversible) (No2)
   2.8935e-08 prot_Q9H4Y5 [extracellular] + pmet_HMR_2113_REV [peroxisome] -> 17beta-estradiol-2,3-quinone [peroxisome] + GSH [peroxisome]
   Genes: GSTO2

562. (reversible) (No3)
   2.8935e-08 prot_P09211 [extracellular] + pmet_HMR_2113_REV [peroxisome] -> 17beta-estradiol-2,3-quinone [peroxisome] + GSH [peroxisome]
   Genes: GSTP1

563. (reversible) (No4)
   2.8935e-08 prot_Q99735 [extracellular] + pmet_HMR_2113_REV [peroxisome] -> 17beta-estradiol-2,3-quinone [peroxisome] + GSH [peroxisome]
   Genes: MGST2

564. (reversible) (No5)
   2.8935e-08 prot_O43708 [extracellular] + pmet_HMR_2113_REV [peroxisome] -> 17beta-estradiol-2,3-quinone [peroxisome] + GSH [peroxisome]
   Genes: GSTZ1

565. (reversible) (No6)
   2.8935e-08 prot_O14880 [extracellular] + pmet_HMR_2113_REV [peroxisome] -> 17beta-estradiol-2,3-quinone [peroxisome] + GSH [peroxisome]
   Genes: MGST3

566. (reversible) (No7)
   2.8935e-08 prot_P78417 [extracellular] + pmet_HMR_2113_REV [peroxisome] -> 17beta-estradiol-2,3-quinone [peroxisome] + GSH [peroxisome]
   Genes: GSTO1

567. (reversible) (No8)
   2.8935e-08 prot_O15217 [extracellular] + pmet_HMR_2113_REV [peroxisome] -> 17beta-estradiol-2,3-quinone [peroxisome] + GSH [peroxisome]
   Genes: GSTA4

568. (reversible) (No9)
   2.8935e-08 prot_Q9Y2Q3 [extracellular] + pmet_HMR_2113_REV [peroxisome] -> 17beta-estradiol-2,3-quinone [peroxisome] + GSH [peroxisome]
   Genes: GSTK1

569. (No2)
   2.0276e-07 prot_Q9H4Y5 [extracellular] + pmet_HMR_2113 [peroxisome] -> 2-hydroxy-17beta-estradiol-1-S-glutathione [peroxisome]
   Genes: GSTO2

570. (No3)
   2.0276e-07 prot_P09211 [extracellular] + pmet_HMR_2113 [peroxisome] -> 2-hydroxy-17beta-estradiol-1-S-glutathione [peroxisome]
   Genes: GSTP1

571. (No4)
   2.0276e-07 prot_Q99735 [extracellular] + pmet_HMR_2113 [peroxisome] -> 2-hydroxy-17beta-estradiol-1-S-glutathione [peroxisome]
   Genes: MGST2

572. (No5)
   2.0276e-07 prot_O43708 [extracellular] + pmet_HMR_2113 [peroxisome] -> 2-hydroxy-17beta-estradiol-1-S-glutathione [peroxisome]
   Genes: GSTZ1

573. (No6)
   2.0276e-07 prot_O14880 [extracellular] + pmet_HMR_2113 [peroxisome] -> 2-hydroxy-17beta-estradiol-1-S-glutathione [peroxisome]
   Genes: MGST3

574. (No7)
   2.0276e-07 prot_P78417 [extracellular] + pmet_HMR_2113 [peroxisome] -> 2-hydroxy-17beta-estradiol-1-S-glutathione [peroxisome]
   Genes: GSTO1

575. (No8)
   2.0276e-07 prot_O15217 [extracellular] + pmet_HMR_2113 [peroxisome] -> 2-hydroxy-17beta-estradiol-1-S-glutathione [peroxisome]
   Genes: GSTA4

576. (No9)
   2.0276e-07 prot_Q9Y2Q3 [extracellular] + pmet_HMR_2113 [peroxisome] -> 2-hydroxy-17beta-estradiol-1-S-glutathione [peroxisome]
   Genes: GSTK1

577. (reversible) (No2)
   2.8935e-08 prot_Q9H4Y5 [extracellular] + pmet_HMR_2109_REV [peroxisome] -> 17beta-estradiol-2,3-quinone [peroxisome] + GSH [peroxisome]
   Genes: GSTO2

578. (reversible) (No3)
   2.8935e-08 prot_P09211 [extracellular] + pmet_HMR_2109_REV [peroxisome] -> 17beta-estradiol-2,3-quinone [peroxisome] + GSH [peroxisome]
   Genes: GSTP1

579. (reversible) (No4)
   2.8935e-08 prot_Q99735 [extracellular] + pmet_HMR_2109_REV [peroxisome] -> 17beta-estradiol-2,3-quinone [peroxisome] + GSH [peroxisome]
   Genes: MGST2

580. (reversible) (No5)
   2.8935e-08 prot_O43708 [extracellular] + pmet_HMR_2109_REV [peroxisome] -> 17beta-estradiol-2,3-quinone [peroxisome] + GSH [peroxisome]
   Genes: GSTZ1

581. (reversible) (No6)
   2.8935e-08 prot_O14880 [extracellular] + pmet_HMR_2109_REV [peroxisome] -> 17beta-estradiol-2,3-quinone [peroxisome] + GSH [peroxisome]
   Genes: MGST3

582. (reversible) (No7)
   2.8935e-08 prot_P78417 [extracellular] + pmet_HMR_2109_REV [peroxisome] -> 17beta-estradiol-2,3-quinone [peroxisome] + GSH [peroxisome]
   Genes: GSTO1

583. (reversible) (No8)
   2.8935e-08 prot_O15217 [extracellular] + pmet_HMR_2109_REV [peroxisome] -> 17beta-estradiol-2,3-quinone [peroxisome] + GSH [peroxisome]
   Genes: GSTA4

584. (reversible) (No9)
   2.8935e-08 prot_Q9Y2Q3 [extracellular] + pmet_HMR_2109_REV [peroxisome] -> 17beta-estradiol-2,3-quinone [peroxisome] + GSH [peroxisome]
   Genes: GSTK1

585. (No2)
   2.0276e-07 prot_Q9H4Y5 [extracellular] + pmet_HMR_2109 [peroxisome] -> 2-hydroxy-17beta-estradiol-4-S-glutathione [peroxisome]
   Genes: GSTO2

586. (No3)
   2.0276e-07 prot_P09211 [extracellular] + pmet_HMR_2109 [peroxisome] -> 2-hydroxy-17beta-estradiol-4-S-glutathione [peroxisome]
   Genes: GSTP1

587. (No4)
   2.0276e-07 prot_Q99735 [extracellular] + pmet_HMR_2109 [peroxisome] -> 2-hydroxy-17beta-estradiol-4-S-glutathione [peroxisome]
   Genes: MGST2

588. (No5)
   2.0276e-07 prot_O43708 [extracellular] + pmet_HMR_2109 [peroxisome] -> 2-hydroxy-17beta-estradiol-4-S-glutathione [peroxisome]
   Genes: GSTZ1

589. (No6)
   2.0276e-07 prot_O14880 [extracellular] + pmet_HMR_2109 [peroxisome] -> 2-hydroxy-17beta-estradiol-4-S-glutathione [peroxisome]
   Genes: MGST3

590. (No7)
   2.0276e-07 prot_P78417 [extracellular] + pmet_HMR_2109 [peroxisome] -> 2-hydroxy-17beta-estradiol-4-S-glutathione [peroxisome]
   Genes: GSTO1

591. (No8)
   2.0276e-07 prot_O15217 [extracellular] + pmet_HMR_2109 [peroxisome] -> 2-hydroxy-17beta-estradiol-4-S-glutathione [peroxisome]
   Genes: GSTA4

592. (No9)
   2.0276e-07 prot_Q9Y2Q3 [extracellular] + pmet_HMR_2109 [peroxisome] -> 2-hydroxy-17beta-estradiol-4-S-glutathione [peroxisome]
   Genes: GSTK1

593. (reversible) (No2)
   2.8935e-08 prot_Q9H4Y5 [extracellular] + pmet_HMR_2098_REV [peroxisome] -> 17beta-estradiol-3,4-quinone [peroxisome] + GSH [peroxisome]
   Genes: GSTO2

594. (reversible) (No3)
   2.8935e-08 prot_P09211 [extracellular] + pmet_HMR_2098_REV [peroxisome] -> 17beta-estradiol-3,4-quinone [peroxisome] + GSH [peroxisome]
   Genes: GSTP1

595. (reversible) (No4)
   2.8935e-08 prot_Q99735 [extracellular] + pmet_HMR_2098_REV [peroxisome] -> 17beta-estradiol-3,4-quinone [peroxisome] + GSH [peroxisome]
   Genes: MGST2

596. (reversible) (No5)
   2.8935e-08 prot_O43708 [extracellular] + pmet_HMR_2098_REV [peroxisome] -> 17beta-estradiol-3,4-quinone [peroxisome] + GSH [peroxisome]
   Genes: GSTZ1

597. (reversible) (No6)
   2.8935e-08 prot_O14880 [extracellular] + pmet_HMR_2098_REV [peroxisome] -> 17beta-estradiol-3,4-quinone [peroxisome] + GSH [peroxisome]
   Genes: MGST3

598. (reversible) (No7)
   2.8935e-08 prot_P78417 [extracellular] + pmet_HMR_2098_REV [peroxisome] -> 17beta-estradiol-3,4-quinone [peroxisome] + GSH [peroxisome]
   Genes: GSTO1

599. (reversible) (No8)
   2.8935e-08 prot_O15217 [extracellular] + pmet_HMR_2098_REV [peroxisome] -> 17beta-estradiol-3,4-quinone [peroxisome] + GSH [peroxisome]
   Genes: GSTA4

600. (reversible) (No9)
   2.8935e-08 prot_Q9Y2Q3 [extracellular] + pmet_HMR_2098_REV [peroxisome] -> 17beta-estradiol-3,4-quinone [peroxisome] + GSH [peroxisome]
   Genes: GSTK1

601. (No2)
   2.0276e-07 prot_Q9H4Y5 [extracellular] + pmet_HMR_2098 [peroxisome] -> 4-hydroxy-17beta-estradiol-2-S-glutathione [peroxisome]
   Genes: GSTO2

602. (No3)
   2.0276e-07 prot_P09211 [extracellular] + pmet_HMR_2098 [peroxisome] -> 4-hydroxy-17beta-estradiol-2-S-glutathione [peroxisome]
   Genes: GSTP1

603. (No4)
   2.0276e-07 prot_Q99735 [extracellular] + pmet_HMR_2098 [peroxisome] -> 4-hydroxy-17beta-estradiol-2-S-glutathione [peroxisome]
   Genes: MGST2

604. (No5)
   2.0276e-07 prot_O43708 [extracellular] + pmet_HMR_2098 [peroxisome] -> 4-hydroxy-17beta-estradiol-2-S-glutathione [peroxisome]
   Genes: GSTZ1

605. (No6)
   2.0276e-07 prot_O14880 [extracellular] + pmet_HMR_2098 [peroxisome] -> 4-hydroxy-17beta-estradiol-2-S-glutathione [peroxisome]
   Genes: MGST3

606. (No7)
   2.0276e-07 prot_P78417 [extracellular] + pmet_HMR_2098 [peroxisome] -> 4-hydroxy-17beta-estradiol-2-S-glutathione [peroxisome]
   Genes: GSTO1

607. (No8)
   2.0276e-07 prot_O15217 [extracellular] + pmet_HMR_2098 [peroxisome] -> 4-hydroxy-17beta-estradiol-2-S-glutathione [peroxisome]
   Genes: GSTA4

608. (No9)
   2.0276e-07 prot_Q9Y2Q3 [extracellular] + pmet_HMR_2098 [peroxisome] -> 4-hydroxy-17beta-estradiol-2-S-glutathione [peroxisome]
   Genes: GSTK1

609. (No2)
   2.8935e-08 prot_Q9H4Y5 [extracellular] + pmet_HMR_2075 [peroxisome] -> estrone-2,3-quinone [peroxisome] + GSH [peroxisome]
   Genes: GSTO2

610. (No3)
   2.8935e-08 prot_P09211 [extracellular] + pmet_HMR_2075 [peroxisome] -> estrone-2,3-quinone [peroxisome] + GSH [peroxisome]
   Genes: GSTP1

611. (No4)
   2.8935e-08 prot_Q99735 [extracellular] + pmet_HMR_2075 [peroxisome] -> estrone-2,3-quinone [peroxisome] + GSH [peroxisome]
   Genes: MGST2

612. (No5)
   2.8935e-08 prot_O43708 [extracellular] + pmet_HMR_2075 [peroxisome] -> estrone-2,3-quinone [peroxisome] + GSH [peroxisome]
   Genes: GSTZ1

613. (No6)
   2.8935e-08 prot_O14880 [extracellular] + pmet_HMR_2075 [peroxisome] -> estrone-2,3-quinone [peroxisome] + GSH [peroxisome]
   Genes: MGST3

614. (No7)
   2.8935e-08 prot_P78417 [extracellular] + pmet_HMR_2075 [peroxisome] -> estrone-2,3-quinone [peroxisome] + GSH [peroxisome]
   Genes: GSTO1

615. (No8)
   2.8935e-08 prot_O15217 [extracellular] + pmet_HMR_2075 [peroxisome] -> estrone-2,3-quinone [peroxisome] + GSH [peroxisome]
   Genes: GSTA4

616. (No9)
   2.8935e-08 prot_Q9Y2Q3 [extracellular] + pmet_HMR_2075 [peroxisome] -> estrone-2,3-quinone [peroxisome] + GSH [peroxisome]
   Genes: GSTK1

617. (reversible) (No2)
   2.0276e-07 prot_Q9H4Y5 [extracellular] + pmet_HMR_2075_REV [peroxisome] -> 2-hydroxyestrone-4-S-glutathione [peroxisome]
   Genes: GSTO2

618. (reversible) (No3)
   2.0276e-07 prot_P09211 [extracellular] + pmet_HMR_2075_REV [peroxisome] -> 2-hydroxyestrone-4-S-glutathione [peroxisome]
   Genes: GSTP1

619. (reversible) (No4)
   2.0276e-07 prot_Q99735 [extracellular] + pmet_HMR_2075_REV [peroxisome] -> 2-hydroxyestrone-4-S-glutathione [peroxisome]
   Genes: MGST2

620. (reversible) (No5)
   2.0276e-07 prot_O43708 [extracellular] + pmet_HMR_2075_REV [peroxisome] -> 2-hydroxyestrone-4-S-glutathione [peroxisome]
   Genes: GSTZ1

621. (reversible) (No6)
   2.0276e-07 prot_O14880 [extracellular] + pmet_HMR_2075_REV [peroxisome] -> 2-hydroxyestrone-4-S-glutathione [peroxisome]
   Genes: MGST3

622. (reversible) (No7)
   2.0276e-07 prot_P78417 [extracellular] + pmet_HMR_2075_REV [peroxisome] -> 2-hydroxyestrone-4-S-glutathione [peroxisome]
   Genes: GSTO1

623. (reversible) (No8)
   2.0276e-07 prot_O15217 [extracellular] + pmet_HMR_2075_REV [peroxisome] -> 2-hydroxyestrone-4-S-glutathione [peroxisome]
   Genes: GSTA4

624. (reversible) (No9)
   2.0276e-07 prot_Q9Y2Q3 [extracellular] + pmet_HMR_2075_REV [peroxisome] -> 2-hydroxyestrone-4-S-glutathione [peroxisome]
   Genes: GSTK1

625. (No2)
   2.8935e-08 prot_Q9H4Y5 [extracellular] + pmet_HMR_2071 [peroxisome] -> estrone-2,3-quinone [peroxisome] + GSH [peroxisome]
   Genes: GSTO2

626. (No3)
   2.8935e-08 prot_P09211 [extracellular] + pmet_HMR_2071 [peroxisome] -> estrone-2,3-quinone [peroxisome] + GSH [peroxisome]
   Genes: GSTP1

627. (No4)
   2.8935e-08 prot_Q99735 [extracellular] + pmet_HMR_2071 [peroxisome] -> estrone-2,3-quinone [peroxisome] + GSH [peroxisome]
   Genes: MGST2

628. (No5)
   2.8935e-08 prot_O43708 [extracellular] + pmet_HMR_2071 [peroxisome] -> estrone-2,3-quinone [peroxisome] + GSH [peroxisome]
   Genes: GSTZ1

629. (No6)
   2.8935e-08 prot_O14880 [extracellular] + pmet_HMR_2071 [peroxisome] -> estrone-2,3-quinone [peroxisome] + GSH [peroxisome]
   Genes: MGST3

630. (No7)
   2.8935e-08 prot_P78417 [extracellular] + pmet_HMR_2071 [peroxisome] -> estrone-2,3-quinone [peroxisome] + GSH [peroxisome]
   Genes: GSTO1

631. (No8)
   2.8935e-08 prot_O15217 [extracellular] + pmet_HMR_2071 [peroxisome] -> estrone-2,3-quinone [peroxisome] + GSH [peroxisome]
   Genes: GSTA4

632. (No9)
   2.8935e-08 prot_Q9Y2Q3 [extracellular] + pmet_HMR_2071 [peroxisome] -> estrone-2,3-quinone [peroxisome] + GSH [peroxisome]
   Genes: GSTK1

633. (arm)
   4-hydroxyestrone + H2O2 -> pmet_HMR_2078  (endoplasmic reticulum)
   Genes: TPO or PRDX6

634. (No1)
   8.0283e-06 prot_P07202 [extracellular] + pmet_HMR_2078 [endoplasmic reticulum] -> estrone-3,4-semiquinone [endoplasmic reticulum] + 2 H+ [endoplasmic reticulum] + H2O [endoplasmic reticulum]
   Genes: TPO

635. (reversible) (arm)
   estrone-3,4-semiquinone + 2 H+ + H2O -> pmet_HMR_2078_REV  (endoplasmic reticulum)
   Genes: TPO or PRDX6

636. (reversible) (No1)
   8.0283e-06 prot_P07202 [extracellular] + pmet_HMR_2078_REV [endoplasmic reticulum] -> 4-hydroxyestrone [endoplasmic reticulum] + H2O2 [endoplasmic reticulum]
   Genes: TPO

637. (reversible) (No2)
   1.3275e-08 prot_P30041 [extracellular] + pmet_HMR_2078_REV [endoplasmic reticulum] -> 4-hydroxyestrone [endoplasmic reticulum] + H2O2 [endoplasmic reticulum]
   Genes: PRDX6

638. (No2)
   2.9026e-07 prot_P30041 [extracellular] + pmet_HMR_2078 [endoplasmic reticulum] -> estrone-3,4-semiquinone [endoplasmic reticulum] + 2 H+ [endoplasmic reticulum] + H2O [endoplasmic reticulum]
   Genes: PRDX6

639. (arm)
   17beta-estradiol-3,4-semiquinone + 2 H2O -> pmet_HMR_2089  (lysosome)
   Genes: TPO or PRDX6

640. (No1)
   8.0283e-06 prot_P07202 [extracellular] + pmet_HMR_2089 [lysosome] -> 4-hydroxy-17beta-estradiol [lysosome] + H2O2 [lysosome]
   Genes: TPO

641. (reversible) (arm)
   4-hydroxy-17beta-estradiol + H2O2 -> pmet_HMR_2089_REV  (lysosome)
   Genes: TPO or PRDX6

642. (reversible) (No1)
   8.0283e-06 prot_P07202 [extracellular] + pmet_HMR_2089_REV [lysosome] -> 17beta-estradiol-3,4-semiquinone [lysosome] + 2 H2O [lysosome]
   Genes: TPO

643. (reversible) (No2)
   2.9026e-07 prot_P30041 [extracellular] + pmet_HMR_2089_REV [lysosome] -> 17beta-estradiol-3,4-semiquinone [lysosome] + 2 H2O [lysosome]
   Genes: PRDX6

644. (No2)
   1.3275e-08 prot_P30041 [extracellular] + pmet_HMR_2089 [lysosome] -> 4-hydroxy-17beta-estradiol [lysosome] + H2O2 [lysosome]
   Genes: PRDX6

645. (arm)
   17beta-estradiol-2,3-semiquinone + 2 H+ + H2O -> pmet_HMR_2100  (lysosome)
   Genes: TPO or PRDX6

646. (No1)
   8.0283e-06 prot_P07202 [extracellular] + pmet_HMR_2100 [lysosome] -> 2-hydroxyestradiol-17beta [lysosome] + H2O2 [lysosome]
   Genes: TPO

647. (reversible) (arm)
   2-hydroxyestradiol-17beta + H2O2 -> pmet_HMR_2100_REV  (lysosome)
   Genes: TPO or PRDX6

648. (reversible) (No1)
   8.0283e-06 prot_P07202 [extracellular] + pmet_HMR_2100_REV [lysosome] -> 17beta-estradiol-2,3-semiquinone [lysosome] + 2 H+ [lysosome] + H2O [lysosome]
   Genes: TPO

649. (reversible) (No2)
   2.9026e-07 prot_P30041 [extracellular] + pmet_HMR_2100_REV [lysosome] -> 17beta-estradiol-2,3-semiquinone [lysosome] + 2 H+ [lysosome] + H2O [lysosome]
   Genes: PRDX6

650. (No2)
   1.3275e-08 prot_P30041 [extracellular] + pmet_HMR_2100 [lysosome] -> 2-hydroxyestradiol-17beta [lysosome] + H2O2 [lysosome]
   Genes: PRDX6